AGORA2 Lactobacillus reuteri I5007: Histidine metabolism
Organism: Lactobacillus reuteri I5007
3 reactions and 3 genes.
Reactions are grouped by the subsystem they have in other AGORA2 strains.

1. formimidoylglutamase (FGLU), EC 3.5.3.8
   N-Formimidoyl-L-glutamate + H2O + H+ -> Formamide + L-glutamate  (cytoplasm)
   Genes: LRI_RS09150
   MetaNetX MNXR33152

2. iad[c] amidohydrolase (INHINDH), EC 3.5.1.4
   H2O + Indole-3-acetamide -> indole-3-acetate + Ammonium  (cytoplasm)
   Genes: LRI_RS08020
   MetaNetX MNXR81679

3. N-Formyl-L-aspartate amidohydrolase (NFASPAH)
   H2O + N-Formyl-L-aspartate <-> L-aspartate + Formate  (cytoplasm)
   Genes: LRI_RS02700

Genes: LRI_RS09150, LRI_RS08020, LRI_RS02700